One subsystem of AGORA2 Staphylococcus aureus subsp aureus Btn1260, a genome-scale metabolic model of Staphylococcus aureus subsp aureus Btn1260, version 2.01: 67 reactions and 30 genes.

1. 2,3-Cyclic UMP 3-nucleotidohydrolase, EC 3.1.4.16
   2,3-cyclic UMP(1-) + H2O → 3-UMP(2-) + H+  (cytosol)
   Genes: SDAG_RS09090 or SDAG_RS17990
   MetaNetX MNXR34

2. 2,3-Cyclic CMP 3-nucleotidohydrolase, EC 3.1.4.16
   2,3-Cyclic CMP + H2O → 3-cmp + H+  (cytosol)
   Genes: SDAG_RS17990 or SDAG_RS09090
   MetaNetX MNXR35

3. 2,3-Cyclic AMP 3-nucleotidohydrolase, EC 3.1.4.16
   2,3-Cyclic AMP + H2O → 3-AMP(2-) + H+  (cytosol)
   Genes: SDAG_RS09090 or SDAG_RS17990
   MetaNetX MNXR36

4. 2,3-Cyclic GMP 3-nucleotidohydrolase, EC 3.1.4.16
   2,3-Cyclic GMP + H2O → 3-GMP + H+  (cytosol)
   Genes: SDAG_RS17990 or SDAG_RS09090
   MetaNetX MNXR37

5. Adenylate Kinase, EC 2.7.4.3
   AMP + ATP ⇌ 2 ADP  (cytosol)
   Genes: 585148.3.2003_17.peg
   Rhea 12976; KEGG R00127; MetaNetX MNXR95450

6. adenylate kinase (Inorganic triphosphate), EC 2.7.4.3
   AMP + triphosphate(5-) ⇌ ADP + Diphosphate  (cytosol)
   Genes: SDAG_RS15210
   MetaNetX MNXR480

7. Adentylate Kinase (GTP), EC 2.7.4.10, 2.7.4.4
   AMP + GTP ⇌ ADP + GDP  (cytosol)
   Genes: 585148.3.2003_17.peg
   MetaNetX MNXR95452

8. Adenylate Cyclase, EC 4.6.1.1
   ATP → 3,5-cyclic AMP(1-) + Diphosphate  (cytosol)
   Genes: SDAG_RS08980 or SDAG_RS08980
   Rhea 15392; KEGG R00089; MetaNetX MNXR95444

9. ADPribose Diphosphatase, EC 3.6.1.13
   ADPribose + H2O → AMP + 2 H+ + alpha-D-Ribose 5-phosphate  (cytosol)
   Genes: SDAG_RS11790
   MetaNetX MNXR95480

10. 3, 5-Bisphosphate Nucleotidase, EC 3.1.3.7, 3.1.3.97
   H2O + adenosine 3,5-bismonophosphate(4-) → AMP + phosphate  (cytosol)
   Rhea 10043; KEGG R00188; MetaNetX MNXR96321

11. ATPcytidine 5-Phosphotransferase, EC 2.7.1.213, 2.7.1.48
   ATP + Cytidine → ADP + CMP + H+  (cytosol)
   Genes: SDAG_RS12330
   Rhea 24677; KEGG R00513; MetaNetX MNXR97041

12. cytidine kinase (GTP), EC 2.7.1.213, 2.7.1.48
   Cytidine + GTP → CMP + GDP + H+  (cytosol)
   Genes: SDAG_RS12330
   Rhea 28165; KEGG R00517; MetaNetX MNXR97042

13. Cytidylate Kinase (CMP), EC 2.7.4.14, 2.7.4.25
   ATP + CMP ⇌ ADP + CDP  (cytosol)
   Genes: SDAG_RS11390
   Rhea 11603; KEGG R00512; MetaNetX MNXR97047

14. adenylate kinase (CTP)
   AMP + CTP ⇌ ADP + CDP  (cytosol)
   Genes: 585148.3.2003_17.peg

15. Nucleoside-Diphosphate Kinase (ATP:CDP), EC 2.7.4.6
   ATP + CDP ⇌ ADP + CTP  (cytosol)
   Genes: SDAG_RS11345
   Rhea 25240; KEGG R00570; MetaNetX MNXR101936

16. ribonucleoside-triphosphate reductase (CTP), EC 1.17.4.2
   CTP + Reduced thioredoxin → dCTP + H2O + Oxidized thioredoxin  (cytosol)
   Genes: SDAG_RS17070
   KEGG R02022; MetaNetX MNXR104076

17. adenylate kinase (dCTP)
   AMP + dCTP ⇌ ADP + dCDP  (cytosol)
   Genes: 585148.3.2003_17.peg

18. Cytidylate Kinase (dCMP), EC 2.7.4.13, 2.7.4.14, 2.7.4.25
   ATP + dCMP ⇌ ADP + dCDP  (cytosol)
   Genes: SDAG_RS11390
   Rhea 25097; KEGG R01665; MetaNetX MNXR97053

19. Nucleoside-Diphosphate Kinase (ATP:dCDP), EC 2.7.4.6
   ATP + dCDP ⇌ ADP + dCTP  (cytosol)
   Genes: SDAG_RS11345
   Rhea 27681; KEGG R02326; MetaNetX MNXR101939

20. Ribonucleoside-Diphosphate Reductase (CDP), EC 1.17.4.1
   CDP + Reduced thioredoxin → dCDP + H2O + Oxidized thioredoxin  (cytosol)
   Genes: SDAG_RS08070 and SDAG_RS08075 and SDAG_RS08080
   KEGG R02024; MetaNetX MNXR104064

21. Deoxyuridine Kinase (ATP:Deoxyuridine), EC 2.7.1.145, 2.7.1.21
   ATP + Deoxyuridine → ADP + dUMP + H+  (cytosol)
   Genes: SDAG_RS14675
   Rhea 28209; KEGG R02099; MetaNetX MNXR97817

22. Thymidylate Synthase, EC 2.1.1.45
   dUMP + 5,10-Methylenetetrahydrofolate → 7,8-Dihydrofolate + dTMP  (cytosol)
   Genes: 585148.3.947_20.peg
   KEGG R02101; MetaNetX MNXR104889

23. DTMP Kinase, EC 2.7.4.12, 2.7.4.13, 2.7.4.9
   ATP + dTMP → ADP + dTDP  (cytosol)
   Genes: SDAG_RS06675
   Rhea 13520; KEGG R02094; MetaNetX MNXR97804

24. adenylate kinase (dTTP)
   AMP + dTTP ⇌ ADP + dTDP  (cytosol)
   Genes: 585148.3.2003_17.peg

25. Nucleoside-Diphosphate Kinase (ATP:dTDP), EC 2.7.4.6
   ATP + dTDP ⇌ ADP + dTTP  (cytosol)
   Genes: SDAG_RS11345
   Rhea 27685; KEGG R02093; MetaNetX MNXR101937

26. Deoxyuridine Phosphorylase, EC 2.4.2.1, 2.4.2.2, 2.4.2.3, 2.4.2.4
   Deoxyuridine + phosphate ⇌ 2-Deoxy-D-ribose 1-phosphate + uracil  (cytosol)
   Genes: (SDAG_RS17940 or SDAG_RS14780) or SDAG_RS14765
   Rhea 22827; KEGG R02484; MetaNetX MNXR97818

27. Inosine hydrolase, EC 3.2.2.8
   H2O + Inosine → Hypoxanthine + D-ribose  (cytosol)
   Genes: SDAG_RS18425
   MetaNetX MNXR69281

28. Nucleoside-Diphosphate Kinase (ATP:GDP), EC 2.7.4.6
   ATP + GDP ⇌ ADP + GTP  (cytosol)
   Genes: SDAG_RS11345
   Rhea 27689; KEGG R00330; MetaNetX MNXR96119

29. Nucleoside-Diphosphate Kinase (ATP:UDP), EC 2.7.4.6
   ATP + UDP ⇌ ADP + UTP  (cytosol)
   Genes: 585148.3.990_16.peg
   Rhea 25101; KEGG R00156; MetaNetX MNXR101935

30. CTP Synthase (NH3), EC 6.3.4.2
   ATP + Ammonium + UTP → ADP + CTP + 2 H+ + phosphate  (cytosol)
   Genes: SDAG_RS14720
   Rhea 16600; KEGG R00571; MetaNetX MNXR96944

31. UTPcytidine 5-phosphotransferase, EC 2.7.1.48
   Cytidine + UTP → CMP + H+ + UDP  (cytosol)
   Genes: SDAG_RS12330
   MetaNetX MNXR73672

32. ribonucleoside-triphosphate reductase (UTP), EC 1.17.4.2
   Reduced thioredoxin + UTP → dUTP + H2O + Oxidized thioredoxin  (cytosol)
   Genes: SDAG_RS17070
   KEGG R02023; MetaNetX MNXR104079

33. adenylate kinase (dUTP)
   AMP + dUTP ⇌ ADP + dUDP  (cytosol)
   Genes: 585148.3.2003_17.peg

34. Nucleoside-Diphosphate Kinase (ATP:dUDP), EC 2.7.4.6
   ATP + dUDP ⇌ ADP + dUTP  (cytosol)
   Genes: SDAG_RS11345
   Rhea 28585; KEGG R02331; MetaNetX MNXR101938

35. Uridine triphosphate:AMP phosphotransferase, EC 2.7.4.10
   AMP + UTP ⇌ ADP + UDP  (cytosol)
   Genes: 585148.3.2003_17.peg
   MetaNetX MNXR73615

36. 5-Nucleotidase (AMP), EC 3.1.3.5
   AMP + H2O → Adenosine + phosphate  (cytosol)
   Genes: SDAG_RS17670
   Rhea 29378; KEGG R00183; MetaNetX MNXR102037

37. Purine-Nucleoside Phosphorylase (Adenosine), EC 2.4.2.1
   Adenosine + phosphate ⇌ Adenine + alpha-D-Ribose 1-phosphate  (cytosol)
   Genes: SDAG_RS14780 or SDAG_RS17940
   Rhea 27645; KEGG R01561; MetaNetX MNXR103343

38. Purine-Nucleoside Phosphorylase (Xanthosine), EC 2.4.2.-, 2.4.2.1
   phosphate + xanthosine ⇌ alpha-D-Ribose 1-phosphate + Xanthine  (cytosol)
   Genes: SDAG_RS14780 or SDAG_RS17940
   Rhea 27641; KEGG R02297; MetaNetX MNXR103349

39. Ribonucleoside-Diphosphate Reductase (ADP), EC 1.17.4.1
   ADP + Reduced thioredoxin → dADP + H2O + Oxidized thioredoxin  (cytosol)
   Genes: SDAG_RS08070 and SDAG_RS08080 and SDAG_RS08075
   KEGG R02017; MetaNetX MNXR104060

40. adenylate kinase (dATP)
   AMP + dATP ⇌ ADP + dADP  (cytosol)
   Genes: 585148.3.2003_17.peg

41. guanylate kinase (GMPdATP), EC 2.7.4.8
   dATP + GMP ⇌ dADP + GDP  (cytosol)
   Genes: SDAG_RS09980
   MetaNetX MNXR69139

42. Nucleoside-Diphosphate Kinase (ATP:dADP), EC 2.7.4.6
   ATP + dADP ⇌ ADP + dATP  (cytosol)
   Genes: SDAG_RS11345
   Rhea 27677; KEGG R01137; MetaNetX MNXR101940

43. ATP:AMP Phosphotransferase Ec:2.7.4.11
   ATP + dAMP(2-) ⇌ ADP + dADP  (cytosol)
   Genes: SDAG_RS15210
   MetaNetX MNXR68634

44. Ribonucleoside-Diphosphate Reductase (GDP), EC 1.17.4.1
   GDP + Reduced thioredoxin → dGDP + H2O + Oxidized thioredoxin  (cytosol)
   Genes: SDAG_RS08070 and SDAG_RS08080 and SDAG_RS08075
   KEGG R02019; MetaNetX MNXR104062

45. adenylate kinase (dGTP)
   AMP + dGTP ⇌ ADP + dGDP  (cytosol)
   Genes: 585148.3.2003_17.peg

46. Deoxyguanylate Kinase (dGMP:ATP), EC 2.7.4.12, 2.7.4.13, 2.7.4.8
   ATP + dGMP ⇌ ADP + dGDP  (cytosol)
   Genes: SDAG_RS09980
   Rhea 12700; KEGG R02090; MetaNetX MNXR97320

47. Nucleoside-Diphosphate Kinase (ATP:dGDP), EC 2.7.4.6
   ATP + dGDP ⇌ ADP + dGTP  (cytosol)
   Genes: SDAG_RS11345
   Rhea 27693; KEGG R01857; MetaNetX MNXR96118

48. Ribonucleoside-Diphosphate Reductase (UDP), EC 1.17.4.1
   Reduced thioredoxin + UDP → dUDP + H2O + Oxidized thioredoxin  (cytosol)
   Genes: SDAG_RS08075 and SDAG_RS08080 and SDAG_RS08070
   KEGG R02018; MetaNetX MNXR104066

49. ribonucleoside-triphosphate reductase (ATP), EC 1.17.4.2
   ATP + Reduced thioredoxin → dATP + H2O + Oxidized thioredoxin  (cytosol)
   Genes: SDAG_RS17070
   KEGG R02014; MetaNetX MNXR104070

50. ribonucleoside-triphosphate reductase (GTP), EC 1.17.4.2
   GTP + Reduced thioredoxin → dGTP + H2O + Oxidized thioredoxin  (cytosol)
   Genes: SDAG_RS17070
   KEGG R02020; MetaNetX MNXR104073

51. Thymidine Kinase (ATP:Thymidine), EC 2.7.1.145, 2.7.1.21
   ATP + Thymidine → ADP + dTMP + H+  (cytosol)
   Genes: SDAG_RS14675
   KEGG R01567; MetaNetX MNXR104885

52. uridylate kinase (UMP), EC 2.7.4.22
   ATP + UMP → ADP + UDP  (cytosol)

53. Adenylosuccinate Synthase, EC 6.3.4.4
   L-aspartate + GTP + IMP → N6-(1,2-Dicarboxyethyl)-AMP + GDP + 2 H+ + phosphate  (cytosol)
   Genes: 585148.3.2531.peg
   Rhea 15756; KEGG R01135; MetaNetX MNXR95495

54. ITPcytidine 5-phosphotransferase, EC 2.7.4.14
   Cytidine + ITP(3-) → CMP + H+ + IDP(3-)  (cytosol)
   Genes: SDAG_RS11390
   MetaNetX MNXR73711

55. Nucleoside-Diphosphate Kinase (ATP:IDP), EC 2.7.4.6
   ATP + IDP(3-) ⇌ ADP + ITP(3-)  (cytosol)
   Genes: SDAG_RS11345
   Rhea 30350; KEGG R00722; MetaNetX MNXR101941

56. Deoxyadenosine Kinase, EC 2.7.1.145, 2.7.1.74, 2.7.1.76
   ATP + 2-deoxyadenosine → ADP + dAMP(2-) + H+  (cytosol)
   Genes: (SDAG_RS07085 or SDAG_RS07090) and (SDAG_RS07085 or SDAG_RS07090)
   Rhea 23455; KEGG R02089; MetaNetX MNXR97079

57. 5-Nucleotidase (dAMP), EC 3.1.3.5, 3.1.3.89
   dAMP(2-) + H2O → 2-deoxyadenosine + phosphate  (cytosol)
   Genes: SDAG_RS17670
   Rhea 29374; KEGG R02088; MetaNetX MNXR102036

58. Guanylate Kinase (GMP:ATP), EC 2.7.4.8
   ATP + GMP ⇌ ADP + GDP  (cytosol)
   Genes: SDAG_RS09980
   Rhea 20783; KEGG R00332; MetaNetX MNXR100144

59. GMP Reductase, EC 1.7.1.7
   GMP + 2 H+ + NADPH → IMP + NADP+ + Ammonium  (cytosol)
   Genes: 585148.3.858.peg
   Rhea 17188; KEGG R01134; MetaNetX MNXR100382

60. IMP Dehydrogenase, EC 1.1.1.205
   H2O + IMP + NAD+ → H+ + NADH + Xanthosine 5-phosphate  (cytosol)
   Genes: 585148.3.1930_19.peg
   Rhea 11711; KEGG R01130; MetaNetX MNXR100830

61. GMP Synthase, EC 6.3.5.2
   ATP + L-glutamine + H2O + Xanthosine 5-phosphate → AMP + L-glutamate + GMP + 2 H+ + Diphosphate  (cytosol)
   Genes: 585148.3.1929_17.peg
   Rhea 11683; KEGG R01231; MetaNetX MNXR100384

62. 5-Nucleotidase (GMP), EC 3.1.3.5
   GMP + H2O → Guanosine + phosphate  (cytosol)
   Genes: SDAG_RS17670
   Rhea 27717; KEGG R01227; MetaNetX MNXR100381

63. Guanosine ribohydrolase, EC 3.2.2.1
   Guanosine + H2O → Guanine + D-ribose  (cytosol)
   Genes: SDAG_RS18425
   MetaNetX MNXR69180

64. 5-Nucleotidase (XMP), EC 3.1.3.5
   H2O + Xanthosine 5-phosphate → phosphate + xanthosine  (cytosol)
   Genes: SDAG_RS17670
   Rhea 28533; KEGG R02719; MetaNetX MNXR102029

65. Xanthosine hydrolase, EC 3.2.2.8
   H2O + xanthosine → D-ribose + Xanthine  (cytosol)
   Genes: SDAG_RS18425
   MetaNetX MNXR70077

66. 5-Nucleotidase (dGMP), EC 3.1.3.5, 3.1.3.89
   dGMP + H2O → Deoxyguanosine + phosphate  (cytosol)
   Genes: SDAG_RS17670
   Rhea 29382; KEGG R01968; MetaNetX MNXR102038

67. ATP:Deoxyguanosine 5-Phosphotransferase, EC 2.7.1.113
   ATP + Deoxyguanosine → ADP + dGMP + H+  (cytosol)
   Genes: (SDAG_RS07090 or SDAG_RS07085) and (SDAG_RS07085 or SDAG_RS07090)
   MetaNetX MNXR1527

Subsystem: Nucleotide interconversion